0_base (AuReMe/MeneVal): arsenic detoxification (yeast)
Organism: an organism or community that the file does not name
3 reactions.
The model file names no subsystems; reactions are grouped by the subsystem or pathway that their identifiers have in BiGG, VMH, KEGG or MetaCyc, so a group may be only a fragment of its pathway.

1. RXN-22315
   arsenous acid <-> H+ + arsenite  (cytosol)

2. RXN-22316
   arsenite <-> arsenite2- + H+  (cytosol)

3. RXN-22317
   arsenite2- <-> H+ + arsenite3-  (cytosol)